One subsystem of Model Exported from COBRA Toolbox (hongzhonglu/yeast_GEM_multi_omics_analysis), a genome-scale metabolic model of Saccharomyces cerevisiae S288C: 58 reactions and 10 genes.

reaction | equation | compartment | EC | gene rule | PMID
4PP-IP5 depyrophosphorylation to IP6 | 4-diphospho-1D-myo-inositol pentakisphosphate + H2O -> H+ + myo-inositol hexakisphosphate + phosphate | cytoplasm | - | VIP1 [YLR410W] or DDP1 [YOR163W] | -
5PP-IP5 pyrophosphorylation to 4,5-PP2-IP4 | 5-diphospho-1D-myo-inositol pentakisphosphate + 2 H+ + phosphate <-> 4,5-bis(diphospho)-1D-myo-inositol tetrakisphosphate + H2O | cytoplasm | - | VIP1 [YLR410W] | -
5PP-IP5 pyrophosphorylation to 5,6-PP2-IP4 | 5-diphospho-1D-myo-inositol pentakisphosphate + 2 H+ + phosphate <-> 5,6-bis(diphospho)-1D-myo-inositol tetrakisphosphate + H2O | cytoplasm | - | VIP1 [YLR410W] | -
6PP-IP5 depyrophosphorylation to IP6 | 6-diphospho-1D-myo-inositol pentakisphosphate + H2O -> H+ + myo-inositol hexakisphosphate + phosphate | cytoplasm | - | VIP1 [YLR410W] or DDP1 [YOR163W] | -
myo-inositol-1-phosphate synthase | D-glucose 6-phosphate -> 1D-myo-inositol 1-phosphate | cytoplasm | - | INO1 [YJL153C] | -
myo-inositol 1-phosphatase | 1D-myo-inositol 1-phosphate + H2O -> myo-inositol + phosphate | cytoplasm | - | INM2 [YDR287W] or INM1 [YHR046C] | -
PI synthase (1-16:1, 2-16:1), ER membrane | CDP-diacylglycerol (1-16:1, 2-16:1) + myo-inositol -> 2 H+ + CMP + 1-phosphatidyl-1D-myo-inositol (1-16:1, 2-16:1) | cytoplasm | - | PIS1 [YPR113W] | -
PI synthase (1-18:0, 2-18:1), ER membrane | CDP-diacylglycerol (1-18:0, 2-18:1) + myo-inositol -> 2 H+ + CMP + 1-phosphatidyl-1D-myo-inositol (1-18:0, 2-18:1) | cytoplasm | - | PIS1 [YPR113W] | -
phosphatidylinositol 4-kinase (1-16:0, 2-16:1), cell envelope | H+ + ATP + 1-phosphatidyl-1D-myo-inositol (1-16:0, 2-16:1) -> ADP + 1-phosphatidyl-1D-myo-inositol 4-phosphate (1-16:0, 2-16:1) | cytoplasm | - | LSB6 [YJL100W] or STT4 [YLR305C] | -
phosphatidylinositol 4-kinase (1-16:1, 2-16:1), cell envelope | H+ + ATP + 1-phosphatidyl-1D-myo-inositol (1-16:1, 2-16:1) -> ADP + 1-phosphatidyl-1D-myo-inositol 4-phosphate (1-16:1, 2-16:1) | cytoplasm | - | LSB6 [YJL100W] or STT4 [YLR305C] | -
phosphatidylinositol 4-kinase (1-18:0, 2-16:1), cell envelope | H+ + ATP + 1-phosphatidyl-1D-myo-inositol (1-18:0, 2-16:1) -> ADP + 1-phosphatidyl-1D-myo-inositol 4-phosphate (1-18:0, 2-16:1) | cytoplasm | - | LSB6 [YJL100W] or STT4 [YLR305C] | -
phosphatidylinositol 4-kinase (1-18:1, 2-16:1), cell envelope | H+ + ATP + 1-phosphatidyl-1D-myo-inositol (1-18:1, 2-16:1) -> ADP + 1-phosphatidyl-1D-myo-inositol 4-phosphate (1-18:1, 2-16:1) | cytoplasm | - | LSB6 [YJL100W] or STT4 [YLR305C] | -
phosphatidylinositol 4-kinase (1-16:0, 2-18:1), cell envelope | H+ + ATP + 1-phosphatidyl-1D-myo-inositol (1-16:0, 2-18:1) -> ADP + 1-phosphatidyl-1D-myo-inositol 4-phosphate (1-16:0, 2-18:1) | cytoplasm | - | LSB6 [YJL100W] or STT4 [YLR305C] | -
phosphatidylinositol 4-kinase (1-16:1, 2-18:1), cell envelope | H+ + ATP + 1-phosphatidyl-1D-myo-inositol (1-16:1, 2-18:1) -> ADP + 1-phosphatidyl-1D-myo-inositol 4-phosphate (1-16:1, 2-18:1) | cytoplasm | - | LSB6 [YJL100W] or STT4 [YLR305C] | -
phosphatidylinositol 4-kinase (1-18:0, 2-18:1), cell envelope | H+ + ATP + 1-phosphatidyl-1D-myo-inositol (1-18:0, 2-18:1) -> ADP + 1-phosphatidyl-1D-myo-inositol 4-phosphate (1-18:0, 2-18:1) | cytoplasm | - | LSB6 [YJL100W] or STT4 [YLR305C] | -
phosphatidylinositol 4-kinase (1-18:1, 2-18:1), cell envelope | H+ + ATP + 1-phosphatidyl-1D-myo-inositol (1-18:1, 2-18:1) -> ADP + 1-phosphatidyl-1D-myo-inositol 4-phosphate (1-18:1, 2-18:1) | cytoplasm | - | LSB6 [YJL100W] or STT4 [YLR305C] | -
phosphatidylinositol 4-kinase (1-16:0, 2-16:1), vacuolar membrane | H+ + 1-phosphatidyl-1D-myo-inositol (1-16:0, 2-16:1) + ATP -> ADP + 1-phosphatidyl-1D-myo-inositol 4-phosphate (1-16:0, 2-16:1) | cytoplasm | - | LSB6 [YJL100W] | -
phosphatidylinositol 4-kinase (1-16:1, 2-16:1), vacuolar membrane | H+ + ATP + 1-phosphatidyl-1D-myo-inositol (1-16:1, 2-16:1) -> ADP + 1-phosphatidyl-1D-myo-inositol 4-phosphate (1-16:1, 2-16:1) | cytoplasm | - | LSB6 [YJL100W] | -
phosphatidylinositol 4-kinase (1-18:0, 2-16:1), vacuolar membrane | H+ + ATP + 1-phosphatidyl-1D-myo-inositol (1-18:0, 2-16:1) -> ADP + 1-phosphatidyl-1D-myo-inositol 4-phosphate (1-18:0, 2-16:1) | cytoplasm | - | LSB6 [YJL100W] | -
phosphatidylinositol 4-kinase (1-18:1, 2-16:1), vacuolar membrane | H+ + ATP + 1-phosphatidyl-1D-myo-inositol (1-18:1, 2-16:1) -> ADP + 1-phosphatidyl-1D-myo-inositol 4-phosphate (1-18:1, 2-16:1) | cytoplasm | - | LSB6 [YJL100W] | -
phosphatidylinositol 4-kinase (1-16:0, 2-18:1), vacuolar membrane | H+ + ATP + 1-phosphatidyl-1D-myo-inositol (1-16:0, 2-18:1) -> ADP + 1-phosphatidyl-1D-myo-inositol 4-phosphate (1-16:0, 2-18:1) | cytoplasm | - | LSB6 [YJL100W] | -
phosphatidylinositol 4-kinase (1-16:1, 2-18:1), vacuolar membrane | H+ + ATP + 1-phosphatidyl-1D-myo-inositol (1-16:1, 2-18:1) -> ADP + 1-phosphatidyl-1D-myo-inositol 4-phosphate (1-16:1, 2-18:1) | cytoplasm | - | LSB6 [YJL100W] | -
phosphatidylinositol 4-kinase (1-18:0, 2-18:1), vacuolar membrane | H+ + ATP + 1-phosphatidyl-1D-myo-inositol (1-18:0, 2-18:1) -> ADP + 1-phosphatidyl-1D-myo-inositol 4-phosphate (1-18:0, 2-18:1) | cytoplasm | - | LSB6 [YJL100W] | -
phosphatidylinositol 4-kinase (1-18:1, 2-18:1), vacuolar membrane | H+ + ATP + 1-phosphatidyl-1D-myo-inositol (1-18:1, 2-18:1) -> ADP + 1-phosphatidyl-1D-myo-inositol 4-phosphate (1-18:1, 2-18:1) | cytoplasm | - | LSB6 [YJL100W] | -
PI 4-P 5-kinase (1-16:1, 2-16:1), nucleus | ATP + H+ + 1-phosphatidyl-1D-myo-inositol 4-phosphate (1-16:1, 2-16:1) -> ADP + 1-phosphatidyl-1D-myo-inositol 4,5-bisphosphate (1-16:1, 2-16:1) | cytoplasm | - | MSS4 [YDR208W] | -
PI 4-P 5-kinase (1-18:0, 2-16:1), nucleus | ATP + H+ + 1-phosphatidyl-1D-myo-inositol 4-phosphate (1-18:0, 2-16:1) -> ADP + 1-phosphatidyl-1D-myo-inositol 4,5-bisphosphate (1-18:0, 2-16:1) | cytoplasm | - | MSS4 [YDR208W] | -
PI 3-P phosphatase (1-16:0, 2-16:1), ER membrane | H2O + 1-phosphatidyl-1D-myo-inositol 3-phosphate (1-16:0, 2-16:1) -> 2 H+ + phosphate + 1-phosphatidyl-1D-myo-inositol (1-16:0, 2-16:1) | cytoplasm | - | SAC1 [YKL212W] | -
PI 3-P phosphatase (1-16:1, 2-16:1), ER membrane | H2O + 1-phosphatidyl-1D-myo-inositol 3-phosphate (1-16:1, 2-16:1) -> 2 H+ + phosphate + 1-phosphatidyl-1D-myo-inositol (1-16:1, 2-16:1) | cytoplasm | - | SAC1 [YKL212W] | -
PI 3-P phosphatase (1-18:0, 2-16:1), ER membrane | H2O + 1-phosphatidyl-1D-myo-inositol 3-phosphate (1-18:0, 2-16:1) -> 2 H+ + phosphate + 1-phosphatidyl-1D-myo-inositol (1-18:0, 2-16:1) | cytoplasm | - | SAC1 [YKL212W] | -
PI 3-P phosphatase (1-18:1, 2-16:1), ER membrane | H2O + 1-phosphatidyl-1D-myo-inositol 3-phosphate (1-18:1, 2-16:1) -> 2 H+ + phosphate + 1-phosphatidyl-1D-myo-inositol (1-18:1, 2-16:1) | cytoplasm | - | SAC1 [YKL212W] | -
PI 3-P phosphatase (1-16:0, 2-18:1), ER membrane | H2O + 1-phosphatidyl-1D-myo-inositol 3-phosphate (1-16:0, 2-18:1) -> 2 H+ + phosphate + 1-phosphatidyl-1D-myo-inositol (1-16:0, 2-18:1) | cytoplasm | - | SAC1 [YKL212W] | -
PI 3-P phosphatase (1-16:1, 2-18:1), ER membrane | H2O + 1-phosphatidyl-1D-myo-inositol 3-phosphate (1-16:1, 2-18:1) -> 2 H+ + phosphate + 1-phosphatidyl-1D-myo-inositol (1-16:1, 2-18:1) | cytoplasm | - | SAC1 [YKL212W] | -
PI 3-P phosphatase (1-18:0, 2-18:1), ER membrane | H2O + 1-phosphatidyl-1D-myo-inositol 3-phosphate (1-18:0, 2-18:1) -> 2 H+ + phosphate + 1-phosphatidyl-1D-myo-inositol (1-18:0, 2-18:1) | cytoplasm | - | SAC1 [YKL212W] | -
PI 3-P phosphatase (1-18:1, 2-18:1), ER membrane | H2O + 1-phosphatidyl-1D-myo-inositol 3-phosphate (1-18:1, 2-18:1) -> 2 H+ + phosphate + 1-phosphatidyl-1D-myo-inositol (1-18:1, 2-18:1) | cytoplasm | - | SAC1 [YKL212W] | -
PI 3-P phosphatase (1-16:0, 2-16:1), Golgi membrane | H2O + 1-phosphatidyl-1D-myo-inositol 3-phosphate (1-16:0, 2-16:1) -> phosphate + 2 H+ + 1-phosphatidyl-1D-myo-inositol (1-16:0, 2-16:1) | cytoplasm | - | SAC1 [YKL212W] | -
PI 3-P phosphatase (1-16:1, 2-16:1), Golgi membrane | H2O + 1-phosphatidyl-1D-myo-inositol 3-phosphate (1-16:1, 2-16:1) -> phosphate + 2 H+ + 1-phosphatidyl-1D-myo-inositol (1-16:1, 2-16:1) | cytoplasm | - | SAC1 [YKL212W] | -
PI 3-P phosphatase (1-18:0, 2-16:1), Golgi membrane | H2O + 1-phosphatidyl-1D-myo-inositol 3-phosphate (1-18:0, 2-16:1) -> phosphate + 2 H+ + 1-phosphatidyl-1D-myo-inositol (1-18:0, 2-16:1) | cytoplasm | - | SAC1 [YKL212W] | -
PI 3-P phosphatase (1-18:1, 2-16:1), Golgi membrane | H2O + 1-phosphatidyl-1D-myo-inositol 3-phosphate (1-18:1, 2-16:1) -> phosphate + 2 H+ + 1-phosphatidyl-1D-myo-inositol (1-18:1, 2-16:1) | cytoplasm | - | SAC1 [YKL212W] | -
PI 3-P phosphatase (1-16:0, 2-18:1), Golgi membrane | H2O + 1-phosphatidyl-1D-myo-inositol 3-phosphate (1-16:0, 2-18:1) -> phosphate + 2 H+ + 1-phosphatidyl-1D-myo-inositol (1-16:0, 2-18:1) | cytoplasm | - | SAC1 [YKL212W] | -
PI 3-P phosphatase (1-16:1, 2-18:1), Golgi membrane | H2O + 1-phosphatidyl-1D-myo-inositol 3-phosphate (1-16:1, 2-18:1) -> phosphate + 2 H+ + 1-phosphatidyl-1D-myo-inositol (1-16:1, 2-18:1) | cytoplasm | - | SAC1 [YKL212W] | -
PI 3-P phosphatase (1-18:0, 2-18:1), Golgi membrane | H2O + 1-phosphatidyl-1D-myo-inositol 3-phosphate (1-18:0, 2-18:1) -> phosphate + 2 H+ + 1-phosphatidyl-1D-myo-inositol (1-18:0, 2-18:1) | cytoplasm | - | SAC1 [YKL212W] | -
PI 3-P phosphatase (1-18:1, 2-18:1), Golgi membrane | H2O + 1-phosphatidyl-1D-myo-inositol 3-phosphate (1-18:1, 2-18:1) -> phosphate + 2 H+ + 1-phosphatidyl-1D-myo-inositol (1-18:1, 2-18:1) | cytoplasm | - | SAC1 [YKL212W] | -
PI 4-P phosphatase (1-16:0, 2-16:1), ER membrane | H2O + 1-phosphatidyl-1D-myo-inositol 4-phosphate (1-16:0, 2-16:1) -> 2 H+ + phosphate + 1-phosphatidyl-1D-myo-inositol (1-16:0, 2-16:1) | cytoplasm | - | SAC1 [YKL212W] | -
PI 4-P phosphatase (1-16:1, 2-16:1), ER membrane | H2O + 1-phosphatidyl-1D-myo-inositol 4-phosphate (1-16:1, 2-16:1) -> 2 H+ + phosphate + 1-phosphatidyl-1D-myo-inositol (1-16:1, 2-16:1) | cytoplasm | - | SAC1 [YKL212W] | -
PI 4-P phosphatase (1-18:0, 2-16:1), ER membrane | H2O + 1-phosphatidyl-1D-myo-inositol 4-phosphate (1-18:0, 2-16:1) -> 2 H+ + phosphate + 1-phosphatidyl-1D-myo-inositol (1-18:0, 2-16:1) | cytoplasm | - | SAC1 [YKL212W] | -
PI 4-P phosphatase (1-18:1, 2-16:1), ER membrane | H2O + 1-phosphatidyl-1D-myo-inositol 4-phosphate (1-18:1, 2-16:1) -> 2 H+ + phosphate + 1-phosphatidyl-1D-myo-inositol (1-18:1, 2-16:1) | cytoplasm | - | SAC1 [YKL212W] | -
PI 4-P phosphatase (1-16:0, 2-18:1), ER membrane | H2O + 1-phosphatidyl-1D-myo-inositol 4-phosphate (1-16:0, 2-18:1) -> 2 H+ + phosphate + 1-phosphatidyl-1D-myo-inositol (1-16:0, 2-18:1) | cytoplasm | - | SAC1 [YKL212W] | -
PI 4-P phosphatase (1-16:1, 2-18:1), ER membrane | H2O + 1-phosphatidyl-1D-myo-inositol 4-phosphate (1-16:1, 2-18:1) -> 2 H+ + phosphate + 1-phosphatidyl-1D-myo-inositol (1-16:1, 2-18:1) | cytoplasm | - | SAC1 [YKL212W] | -
PI 4-P phosphatase (1-18:0, 2-18:1), ER membrane | H2O + 1-phosphatidyl-1D-myo-inositol 4-phosphate (1-18:0, 2-18:1) -> 2 H+ + phosphate + 1-phosphatidyl-1D-myo-inositol (1-18:0, 2-18:1) | cytoplasm | - | SAC1 [YKL212W] | -
PI 4-P phosphatase (1-18:1, 2-18:1), ER membrane | H2O + 1-phosphatidyl-1D-myo-inositol 4-phosphate (1-18:1, 2-18:1) -> 2 H+ + phosphate + 1-phosphatidyl-1D-myo-inositol (1-18:1, 2-18:1) | cytoplasm | - | SAC1 [YKL212W] | -
PI 4-P phosphatase (1-16:0, 2-16:1), Golgi membrane | H2O + 1-phosphatidyl-1D-myo-inositol 4-phosphate (1-16:0, 2-16:1) -> phosphate + 2 H+ + 1-phosphatidyl-1D-myo-inositol (1-16:0, 2-16:1) | cytoplasm | - | SAC1 [YKL212W] | -
PI 4-P phosphatase (1-16:1, 2-16:1), Golgi membrane | H2O + 1-phosphatidyl-1D-myo-inositol 4-phosphate (1-16:1, 2-16:1) -> phosphate + 2 H+ + 1-phosphatidyl-1D-myo-inositol (1-16:1, 2-16:1) | cytoplasm | - | SAC1 [YKL212W] | -
PI 4-P phosphatase (1-18:0, 2-16:1), Golgi membrane | H2O + 1-phosphatidyl-1D-myo-inositol 4-phosphate (1-18:0, 2-16:1) -> phosphate + 2 H+ + 1-phosphatidyl-1D-myo-inositol (1-18:0, 2-16:1) | cytoplasm | - | SAC1 [YKL212W] | -
PI 4-P phosphatase (1-18:1, 2-16:1), Golgi membrane | H2O + 1-phosphatidyl-1D-myo-inositol 4-phosphate (1-18:1, 2-16:1) -> phosphate + 2 H+ + 1-phosphatidyl-1D-myo-inositol (1-18:1, 2-16:1) | cytoplasm | - | SAC1 [YKL212W] | -
PI 4-P phosphatase (1-16:0, 2-18:1), Golgi membrane | H2O + 1-phosphatidyl-1D-myo-inositol 4-phosphate (1-16:0, 2-18:1) -> phosphate + 2 H+ + 1-phosphatidyl-1D-myo-inositol (1-16:0, 2-18:1) | cytoplasm | - | SAC1 [YKL212W] | -
PI 4-P phosphatase (1-16:1, 2-18:1), Golgi membrane | H2O + 1-phosphatidyl-1D-myo-inositol 4-phosphate (1-16:1, 2-18:1) -> phosphate + 2 H+ + 1-phosphatidyl-1D-myo-inositol (1-16:1, 2-18:1) | cytoplasm | - | SAC1 [YKL212W] | -
PI 4-P phosphatase (1-18:0, 2-18:1), Golgi membrane | H2O + 1-phosphatidyl-1D-myo-inositol 4-phosphate (1-18:0, 2-18:1) -> phosphate + 2 H+ + 1-phosphatidyl-1D-myo-inositol (1-18:0, 2-18:1) | cytoplasm | - | SAC1 [YKL212W] | -
PI 4-P phosphatase (1-18:1, 2-18:1), Golgi membrane | H2O + 1-phosphatidyl-1D-myo-inositol 4-phosphate (1-18:1, 2-18:1) -> phosphate + 2 H+ + 1-phosphatidyl-1D-myo-inositol (1-18:1, 2-18:1) | cytoplasm | - | SAC1 [YKL212W] | -

Genes: VIP1, DDP1, INM2, INM1, INO1, PIS1, LSB6, STT4, MSS4, SAC1

Subsystem: Inositol phosphate metabolism